Pathway: Peptidoglycan biosynthesis - Wolbachia endosymbiont of Drosophila mauritiana
KEGG pathway wdm00550
Organism: Wolbachia endosymbiont of Drosophila mauritiana (Prokaryotes > Bacteria > Alphaproteobacteria > Wolbachia)
The steps and any description are KEGG's general ones. This genome's genes are matched to them by orthology.
Class: Metabolism > Glycan biosynthesis and metabolism

Reactions:
  UDP-N-acetyl-alpha-D-glucosamine => UDP-N-acetyl-3-(1-carboxyvinyl)-D-glucosamine. Phosphoenolpyruvate + UDP-N-acetyl-alpha-D-glucosamine <=> UDP-N-acetyl-3-(1-carboxyvinyl)-D-glucosamine + Orthophosphate (R00660, EC 2.5.1.7). Catalysed by UDP-N-acetylglucosamine 1-carboxyvinyltransferase: murA (EJB00_00480).
  UDP-N-acetyl-3-(1-carboxyvinyl)-D-glucosamine => UDP-N-acetylmuramate. UDP-N-acetylmuramate + NAD+ <=> UDP-N-acetyl-3-(1-carboxyvinyl)-D-glucosamine + NADH + H+ (R03191, EC 1.3.1.98). Catalysed by UDP-N-acetylmuramate dehydrogenase: murB (EJB00_04250).
  UDP-N-acetylmuramate => UDP-N-acetylmuramoyl-L-alanine. ATP + UDP-N-acetylmuramate + L-Alanine <=> ADP + Orthophosphate + UDP-N-acetylmuramoyl-L-alanine (R03193, EC 6.3.2.8). Catalysed by UDP-N-acetylmuramate--alanine ligase: EJB00_02625, EJB00_03520.
  UDP-N-acetylmuramoyl-L-alanine => UDP-N-acetylmuramoyl-L-alanyl-D-glutamate. ATP + UDP-N-acetylmuramoyl-L-alanine + D-Glutamate <=> ADP + Orthophosphate + UDP-N-acetylmuramoyl-L-alanyl-D-glutamate (R02783, EC 6.3.2.9). Catalysed by UDP-N-acetylmuramoylalanine--D-glutamate ligase: EJB00_04675.
  UDP-N-acetylmuramoyl-L-alanyl-gamma-D-glutamyl-L-lysine + D-Alanyl-D-alanine => UDPMurNAc(oyl-L-Ala-D-gamma-Glu-L-Lys-D-Ala-D-Ala). ATP + UDP-N-acetylmuramoyl-L-alanyl-gamma-D-glutamyl-L-lysine + D-Alanyl-D-alanine <=> ADP + Orthophosphate + UDPMurNAc(oyl-L-Ala-D-gamma-Glu-L-Lys-D-Ala-D-Ala) (R04573, EC 6.3.2.10). Catalysed by UDP-N-acetylmuramoyl-tripeptide--D-alanyl-D-alanine ligase: EJB00_00910.
  UDPMurNAc(oyl-L-Ala-D-gamma-Glu-L-Lys-D-Ala-D-Ala) + di-trans,poly-cis-Undecaprenyl phosphate => MurAc(oyl-L-Ala-D-gamma-Glu-L-Lys-D-Ala-D-Ala)-diphospho-undecaprenol. UDPMurNAc(oyl-L-Ala-D-gamma-Glu-L-Lys-D-Ala-D-Ala) + di-trans,poly-cis-Undecaprenyl phosphate <=> UMP + MurAc(oyl-L-Ala-D-gamma-Glu-L-Lys-D-Ala-D-Ala)-diphospho-undecaprenol (R05629, EC 2.7.8.13). Catalysed by phospho-N-acetylmuramoyl-pentapeptide-transferase: EJB00_00775.
  MurAc(oyl-L-Ala-D-gamma-Glu-L-Lys-D-Ala-D-Ala)-diphospho-undecaprenol => Undecaprenyl-diphospho-N-acetylmuramoyl-(N-acetylglucosamine)-L-alanyl-gamma-D-glutamyl-L-lysyl-D-alanyl-D-alanine. MurAc(oyl-L-Ala-D-gamma-Glu-L-Lys-D-Ala-D-Ala)-diphospho-undecaprenol + UDP-N-acetyl-alpha-D-glucosamine <=> Undecaprenyl-diphospho-N-acetylmuramoyl-(N-acetylglucosamine)-L-alanyl-gamma-D-glutamyl-L-lysyl-D-alanyl-D-alanine + UDP (R05662, EC 2.4.1.227). Catalysed by UDP-N-acetylglucosamine--N-acetylmuramyl-(pentapeptide) pyrophosphoryl-undecaprenol N-acetylglucosamine transferase: EJB00_00645.
  UDP-N-acetylmuramoyl-L-alanyl-D-glutamate => UDP-N-acetylmuramoyl-L-alanyl-gamma-D-glutamyl-meso-2,6-diaminopimelate. ATP + UDP-N-acetylmuramoyl-L-alanyl-D-glutamate + meso-2,6-Diaminoheptanedioate <=> ADP + Orthophosphate + UDP-N-acetylmuramoyl-L-alanyl-gamma-D-glutamyl-meso-2,6-diaminopimelate (R02788, EC 6.3.2.13). Catalysed by UDP-N-acetylmuramoyl-L-alanyl-D-glutamate--2,6-diaminopimelate ligase: EJB00_04050.
  UDP-N-acetylmuramoyl-L-alanyl-gamma-D-glutamyl-meso-2,6-diaminopimelate + D-Alanyl-D-alanine => UDP-N-acetylmuramoyl-L-alanyl-D-glutamyl-6-carboxy-L-lysyl-D-alanyl-D-alanine. ATP + UDP-N-acetylmuramoyl-L-alanyl-gamma-D-glutamyl-meso-2,6-diaminopimelate + D-Alanyl-D-alanine <=> ADP + Orthophosphate + UDP-N-acetylmuramoyl-L-alanyl-D-glutamyl-6-carboxy-L-lysyl-D-alanyl-D-alanine (R04617, EC 6.3.2.10). Catalysed by UDP-N-acetylmuramoyl-tripeptide--D-alanyl-D-alanine ligase: EJB00_00910.
  UDP-N-acetylmuramoyl-L-alanyl-D-glutamyl-6-carboxy-L-lysyl-D-alanyl-D-alanine + di-trans,poly-cis-Undecaprenyl phosphate => Undecaprenyl-diphospho-N-acetylmuramoyl-L-alanyl-D-glutamyl-meso-2,6-diaminopimeloyl-D-alanyl-D-alanine. UDP-N-acetylmuramoyl-L-alanyl-D-glutamyl-6-carboxy-L-lysyl-D-alanyl-D-alanine + di-trans,poly-cis-Undecaprenyl phosphate <=> UMP + Undecaprenyl-diphospho-N-acetylmuramoyl-L-alanyl-D-glutamyl-meso-2,6-diaminopimeloyl-D-alanyl-D-alanine (R05630, EC 2.7.8.13). Catalysed by phospho-N-acetylmuramoyl-pentapeptide-transferase: EJB00_00775.
  Undecaprenyl-diphospho-N-acetylmuramoyl-L-alanyl-D-glutamyl-meso-2,6-diaminopimeloyl-D-alanyl-D-alanine => Undecaprenyl-diphospho-N-acetylmuramoyl-(N-acetylglucosamine)-L-alanyl-D-glutamyl-meso-2,6-diaminopimeloyl-D-alanyl-D-alanine. Undecaprenyl-diphospho-N-acetylmuramoyl-L-alanyl-D-glutamyl-meso-2,6-diaminopimeloyl-D-alanyl-D-alanine + UDP-N-acetyl-alpha-D-glucosamine <=> Undecaprenyl-diphospho-N-acetylmuramoyl-(N-acetylglucosamine)-L-alanyl-D-glutamyl-meso-2,6-diaminopimeloyl-D-alanyl-D-alanine + UDP (R05032, EC 2.4.1.227). Catalysed by UDP-N-acetylglucosamine--N-acetylmuramyl-(pentapeptide) pyrophosphoryl-undecaprenol N-acetylglucosamine transferase: EJB00_00645.
  UDP-N-acetyl-3-(1-carboxyvinyl)-D-glucosamine => UDP-N-acetylmuramate. UDP-N-acetylmuramate + NADP+ <=> UDP-N-acetyl-3-(1-carboxyvinyl)-D-glucosamine + NADPH + H+ (R03192, EC 1.3.1.98). Catalysed by UDP-N-acetylmuramate dehydrogenase: murB.
  D-Alanine <=> D-Alanyl-D-alanine. ATP + 2 D-Alanine <=> ADP + Orthophosphate + D-Alanyl-D-alanine (R01150, EC 6.3.2.4). Catalysed by D-alanine-D-alanine ligase: EJB00_03090.
  trans,trans-Farnesyl diphosphate => di-trans,poly-cis-Undecaprenyl diphosphate. trans,trans-Farnesyl diphosphate + 8 Isopentenyl diphosphate <=> di-trans,poly-cis-Undecaprenyl diphosphate + 8 Diphosphate (R06447, EC 2.5.1.31). Catalysed by undecaprenyl diphosphate synthase: uppS (EJB00_03375).

Other genes on the map:
  EJB00_04995: penicillin-binding protein [K05515; EC 3.4.16.4]
  EJB00_03155: D-alanyl-D-alanine carboxypeptidase [K07258; EC 3.4.16.4]
